One subsystem of SRR9206390.asm1 (Gibbons-Lab/2021_microbiome_course_data), a genome-scale metabolic model of an organism or community that the file does not name: 4 reactions and 7 genes.
The model file names no subsystems; reactions are grouped by the subsystem or pathway that their identifiers have in BiGG, VMH, KEGG or MetaCyc, so a group may be only a fragment of its pathway.

1. Fatty acid biosynthesis (n-C14:1)
   Dodecanoyl-ACP (n-C12:0ACP) + 2 H+ + Malonyl-[acyl-carrier protein] + NADPH -> Acyl carrier protein + CO2 + H2O + NADP+ + Cis-tetradec-7-enoyl-[acyl-carrier protein] (n-C14:1)  (cytosol)
   Genes: (k141_21_110 and k141_21_117 and k141_40_20 and k141_55_49) or (k141_21_110 and k141_40_20 and k141_4_17 and k141_55_49)

2. B-ketoacyl synthetase (octadecanoate), EC 2.3.1.41
   Acetyl-CoA + 23 H+ + 8 Malonyl CoA + 16 NADPH -> 8 CO2 + 9 CoA + 7 H2O + 16 NADP+ + Octadecanoate (n-C18:0)  (cytosol)
   Genes: (k141_21_110 and k141_30_4 and k141_40_20 and k141_4_17) or (k141_21_110 and k141_27_9 and k141_30_4 and k141_40_20 and k141_4_17)

3. B-ketoacyl synthetase (n-C18:1)
   Acetyl-CoA + 22 H+ + 8 Malonyl CoA + 15 NADPH -> 8 CO2 + 9 CoA + 7 H2O + 15 NADP+ + Octadecenoate (n-C18:1)  (cytosol)
   Genes: (k141_21_110 and k141_30_4 and k141_40_20 and k141_4_17) or (k141_21_110 and k141_27_9 and k141_30_4 and k141_40_20 and k141_4_17)

4. B-ketoacyl synthetase (n-C16:1)
   Acetyl-CoA + 19 H+ + 7 Malonyl CoA + 13 NADPH -> 7 CO2 + 8 CoA + 6 H2O + Hexadecenoate (n-C16:1) + 13 NADP+  (cytosol)
   Genes: (k141_21_110 and k141_30_4 and k141_40_20 and k141_4_17) or (k141_21_110 and k141_27_9 and k141_30_4 and k141_40_20 and k141_4_17)

Subsystem: Fatty acid synthesis